Degradation of aromatic compounds - Blastococcus montanus
KEGG pathway bmon01220
Organism: Blastococcus montanus (Prokaryotes > Bacteria > Actinomycetota > Blastococcus)
Genes are placed on KEGG's reference pathway by orthology. The organism may not use every step.
Only part of this genome's gene assignments is listed here.
Class: Pathway map

Microorganisms are known to be capable of degrading diverse chemical substances including man-made chemicals in the environment that are mostly aromatic compounds. This diagram illustrates combination patterns of reaction modules for biodegradation of aromatic compounds, consisting of three main types of ring dihydroxylation modules, followed by meta- or ortho-cleavage modules, together with an optional preprocessing module for converting methyl group to carboxyl group on the aromatic ring.

## Reactions
2-Oxo-2,3-dihydrofuran-5-acetate => 3-Oxoadipate. 2-Oxo-2,3-dihydrofuran-5-acetate + H2O <=> 3-Oxoadipate (R02991, EC 3.1.1.24). Catalysed by 3-oxoadipate enol-lactonase: pcaD (ABDB74_11965).
3,4-Dihydroxybenzoate => 3-Carboxy-cis,cis-muconate. 3,4-Dihydroxybenzoate + Oxygen <=> 3-Carboxy-cis,cis-muconate (R01631, EC 1.13.11.3). Catalysed by protocatechuate 3,4-dioxygenase, alpha subunit: pcaG (ABDB74_11975); protocatechuate 3,4-dioxygenase, beta subunit: pcaH (ABDB74_11980).
3-Carboxy-cis,cis-muconate => 2-Carboxy-2,5-dihydro-5-oxofuran-2-acetate. 2-Carboxy-2,5-dihydro-5-oxofuran-2-acetate <=> 3-Carboxy-cis,cis-muconate (R03307, EC 5.5.1.2). Catalysed by 3-carboxy-cis,cis-muconate cycloisomerase: pcaB (ABDB74_11970).
2-Carboxy-2,5-dihydro-5-oxofuran-2-acetate => 2-Oxo-2,3-dihydrofuran-5-acetate. 2-Carboxy-2,5-dihydro-5-oxofuran-2-acetate <=> 2-Oxo-2,3-dihydrofuran-5-acetate + CO2 (R03470, EC 4.1.1.44). Catalysed by 4-carboxymuconolactone decarboxylase: pcaC (ABDB74_11960).
